Cell wall biosynthesis in Enterobacter cloacae EcWSU1
Subsystem of AGORA2 Enterobacter cloacae EcWSU1, a genome-scale metabolic model of Enterobacter cloacae EcWSU1, version 2.01. It holds 36 reactions and 24 genes.

1. R07384
   CMP + 2 proton + Plasmenylethanolamine <-> 1-Alkenyl-2-acylglycerol + CDP-ethanolamine(1-)  (cytosol)
   Genes: g.23417.CDS.641

2. Ethanolamine ammonia-lyase, EC 4.3.1.7
   Ethanolamine -> Acetaldehyde + Ammonium  (cytosol)
   Genes: g.23417.CDS.1926

3. Ethanolamine phosphorylase, EC 4.99.1.-
   Ethanolamine + hydrogenphosphate -> (2-Aminoethyl)phosphonate + Hydrogen peroxide  (cytosol)
   Genes: g.23417.CDS.3423 or g.23417.CDS.4264

4. glucosamine-1-phosphate N-acetyltransferase, EC 2.3.1.157
   Acetyl-CoA + D-Glucosamine 1-phosphate -> N-Acetyl-D-glucosamine 1-phosphate + Coenzyme A + proton  (cytosol)
   Genes: 1045856.3.4413_5_4.peg

5. glutamine synthetase (uaaAgld), EC 6.3.1.2
   ATP + Ammonium + Undecaprenyl-diphospho-N-acetylmuramoyl-(N-acetylglucosamine)-L-alanyl-D-glutamyl-L-lysyl-D-alanyl-D-alanine -> ADP + proton + hydrogenphosphate + Undecaprenyl-diphospho-N-acetylmuramoyl-(N-acetylglucosamine)-L-alanyl-D-glutaminyl-L-lysyl-D-alanyl-D-alanine  (cytosol)
   Genes: g.23417.CDS.4334

6. Hexadecanoyl(palmitoyl)-glycerol-3-phosphate O-acyltransferase
   Glycerol 3-phosphate + fa6coa,Iso-C16:0 CoA Isohexadecanoyl-CoA <-> 1-hexadecanoyl-sn-glycerol 3-phosphate + Coenzyme A  (cytosol)
   Genes: g.23417.CDS.754 or (g.23417.CDS.3369 and g.23417.CDS.1919)

7. phosphoglucosamine mutase, EC 5.4.2.10
   D-Glucosamine 1-phosphate <-> D-Glucosamine 6-phosphate  (cytosol)
   Genes: 1045856.3.3871_3.peg

8. Stearoyl-glycerol-3-phosphate O-acyltransferase
   Glycerol 3-phosphate + Stearoyl-CoA (n-C18:0CoA) -> 1-octadecanoyl-sn-glycerol 3-phosphate + Coenzyme A  (cytosol)
   Genes: g.23417.CDS.754 or (g.23417.CDS.3369 and g.23417.CDS.1919)

9. Tetradecanoyl-CoA(myristoyl)-glycerol-3-phosphate O-acyltransferase
   Glycerol 3-phosphate + Tetradecanoyl-CoA (n-C14:0CoA) <-> 1-tetradecanoyl-sn-glycerol 3-phosphate + Coenzyme A  (cytosol)
   Genes: g.23417.CDS.754 or (g.23417.CDS.3369 and g.23417.CDS.1919)

10. dTDP-4-amino-4,6-dideoxy-D-glucose acetyltransferase, EC 2.3.1.210
   Acetyl-CoA + dTDP-4-amino-4,6-dideoxy-D-galactose -> Coenzyme A + dTDP-4-acetamido-4,6-dideoxy-D-galactose + proton  (cytosol)
   Genes: g.23417.CDS.4250

11. DTDP-4-Dehydrorhamnose 3, 5-Epimerase, EC 5.1.3.13
   dTDP-4-dehydro-6-deoxy-alpha-D-glucose(2-) -> dTDP-4-dehydro-6-deoxy-L-mannose(2-)  (cytosol)
   Genes: g.23417.CDS.2502

12. myristoyl-lipoteichoic acid synthesis (n=24), linked, N-acetylglucosamine substituted, EC 2.7.8.-
   Myristoyllipoteichoic acid (n=24), linked, unsubstituted + 24 UDP-N-acetyl-alpha-D-glucosamine(2-) <-> 24 proton + Myristoyllipoteichoic acid (n=24), linked, N-acetyl-D-glucosamine + 24 UDP  (cytosol)
   Genes: g.23417.CDS.4219

13. palmitoyl-lipoteichoic acid synthesis (n=24), linked, N-acetylglucosamine substituted, EC 2.7.8.-
   Palmitoyllipoteichoic acid (n=24), linked, unsubstituted + 24 UDP-N-acetyl-alpha-D-glucosamine(2-) <-> 24 proton + Palmitoyllipoteichoic acid (n=24), linked, N-acetyl-D-glucosamine + 24 UDP  (cytosol)
   Genes: g.23417.CDS.4219

14. stearoyl-lipoteichoic acid synthesis (n=24), linked, N-acetylglucosamine substituted, EC 2.7.8.-
   Stearoyllipoteichoic acid (n=24), linked, unsubstituted + 24 UDP-N-acetyl-alpha-D-glucosamine(2-) <-> 24 proton + Stearoyllipoteichoic acid (n=24), linked, N-acetyl-D-glucosamine + 24 UDP  (cytosol)
   Genes: g.23417.CDS.4219

15. anteisopentadecanoyl-lipoteichoic acid synthesis (n=24), linked, N-acetylglucosamine substituted, EC 2.7.8.-
   Anteisopentadecanoyllipoteichoic acid (n=24), linked, unsubstituted + 24 UDP-N-acetyl-alpha-D-glucosamine(2-) <-> Anteisopentadecanoyllipoteichoic acid (n=24), linked, N-acetyl-D-glucosamine + 24 proton + 24 UDP  (cytosol)
   Genes: g.23417.CDS.4219

16. anteisoheptadecanoyl-lipoteichoic acid synthesis (n=24), linked, N-acetylglucosamine substituted, EC 2.7.8.-
   Anteisoheptadecanoyllipoteichoic acid (n=24), linked, unsubstituted + 24 UDP-N-acetyl-alpha-D-glucosamine(2-) <-> Anteisoheptadecanoyllipoteichoic acid (n=24), linked, N-acetyl-D-glucosamine + 24 proton + 24 UDP  (cytosol)
   Genes: g.23417.CDS.4219

17. isotetradecanoyl-lipoteichoic acid synthesis (n=24), linked, N-acetylglucosamine substituted, EC 2.7.8.-
   Isotetradecanoyllipoteichoic acid (n=24), linked, unsubstituted + 24 UDP-N-acetyl-alpha-D-glucosamine(2-) <-> 24 proton + Isotetradecanoyllipoteichoic acid (n=24), linked, N-acetyl-D-glucosamine + 24 UDP  (cytosol)
   Genes: g.23417.CDS.4219

18. isopentadecanoyl-lipoteichoic acid synthesis (n=24), linked, N-acetylglucosamine substituted, EC 2.7.8.-
   Isopentadecanoyllipoteichoic acid (n=24), linked, unsubstituted + 24 UDP-N-acetyl-alpha-D-glucosamine(2-) <-> 24 proton + Isopentadecanoyllipoteichoic acid (n=24), linked, N-acetyl-D-glucosamine + 24 UDP  (cytosol)
   Genes: g.23417.CDS.4219

19. isohexadecanoyl-lipoteichoic acid synthesis (n=24), linked, N-acetylglucosamine substituted, EC 2.7.8.-
   Isohexadecanoyllipoteichoic acid (n=24), linked, unsubstituted + 24 UDP-N-acetyl-alpha-D-glucosamine(2-) <-> 24 proton + Isohexadecanoyllipoteichoic acid (n=24), linked, N-acetyl-D-glucosamine + 24 UDP  (cytosol)
   Genes: g.23417.CDS.4219

20. isoheptadecanoyl-lipoteichoic acid synthesis (n=24), linked, N-acetylglucosamine substituted, EC 2.7.8.-
   Isoheptadecanoyllipoteichoic acid (n=24), linked, unsubstituted + 24 UDP-N-acetyl-alpha-D-glucosamine(2-) <-> 24 proton + Isoheptadecanoyllipoteichoic acid (n=24), linked, N-acetyl-D-glucosamine + 24 UDP  (cytosol)
   Genes: g.23417.CDS.4219

21. UDP-N-acetylenolpyruvoylglucosamine reductase, EC 1.1.1.158
   proton + Nicotinamide adenine dinucleotide phosphate - reduced + UDP-N-acetyl-3-O-(1-carboxyvinyl)-D-glucosamine -> Nicotinamide adenine dinucleotide phosphate + UDP-N-acetylmuramate  (cytosol)
   Genes: g.23417.CDS.4223

22. UDP-N-acetylmuramoyl-L-alanine synthetase, EC 6.3.2.8
   L-alanine + ATP + UDP-N-acetylmuramate -> ADP + proton + hydrogenphosphate + UDP-N-acetylmuramoyl-L-alanine  (cytosol)
   Genes: g.23417.CDS.85

23. UDP-N-acetylmuramoyl-L-alanyl-D-glutamate synthetase, EC 6.3.2.9
   ATP + D-Glutamate + UDP-N-acetylmuramoyl-L-alanine -> ADP + proton + hydrogenphosphate + UDP-N-acetylmuramoyl-L-alanyl-D-glutamate  (cytosol)
   Genes: g.23417.CDS.466

24. UDP-N-acetylmuramoyl-L-alanyl-D-glutamyl-meso-2,6-diaminopimelate synthetase, EC 6.3.2.13
   meso-2,6-Diaminoheptanedioate + ATP + UDP-N-acetylmuramoyl-L-alanyl-D-glutamate -> ADP + proton + hydrogenphosphate + UDP-N-acetylmuramoyl-L-alanyl-D-gamma-glutamyl-meso-2,6-diaminopimelate  (cytosol)
   Genes: g.23417.CDS.921

25. UDP-N-acetylmuramoyl-L-alanyl-D-glutamyl-meso-2,6-diaminopimeloyl-D-alanyl-D-alanine synthetase, EC 6.3.2.15
   D-Alanyl-D-alanine + ATP + UDP-N-acetylmuramoyl-L-alanyl-D-gamma-glutamyl-meso-2,6-diaminopimelate -> ADP + proton + hydrogenphosphate + UDP-N-acetylmuramoyl-L-alanyl-D-glutamyl-meso-2,6-diaminopimeloyl-D-alanyl-D-alanine  (cytosol)
   Genes: g.23417.CDS.329

26. phospho-N-acetylmuramoyl-pentapeptide-transferase (meso-2,6-diaminopimelate), EC 2.7.8.13
   Undecaprenyl phosphate + UDP-N-acetylmuramoyl-L-alanyl-D-glutamyl-meso-2,6-diaminopimeloyl-D-alanyl-D-alanine -> Undecaprenyl-diphospho-N-acetylmuramoyl-L-alanyl-D-glutamyl-meso-2,6-diaminopimeloyl-D-alanyl-D-alanine + UMP  (cytosol)
   Genes: g.23417.CDS.641

27. UDP-N-acetylglucosamine-N-acetylmuramyl-(pentapeptide)pyrophosphoryl-undecaprenol N-acetylglucosamine transferase, EC 2.4.1.227
   UDP-N-acetyl-alpha-D-glucosamine(2-) + Undecaprenyl-diphospho-N-acetylmuramoyl-L-alanyl-D-glutamyl-meso-2,6-diaminopimeloyl-D-alanyl-D-alanine -> proton + Undecaprenyl-diphospho-N-acetylmuramoyl-(N-acetylglucosamine)-L-ala-D-glu-meso-2,6-diaminopimeloyl-D-ala-D-ala + UDP  (cytosol)
   Genes: g.23417.CDS.192

28. glutamine synthetase (uaagmda), EC 6.3.1.2
   ATP + Ammonium + Undecaprenyl-diphospho-N-acetylmuramoyl-(N-acetylglucosamine)-L-ala-D-glu-meso-2,6-diaminopimeloyl-D-ala-D-ala -> ADP + proton + hydrogenphosphate + Undecaprenyl-diphospho-N-acetylmuramoyl-(N-acetylglucosamine)-L-alanyl-D-glutaminyl-meso-2,6-diaminopimeloyl-D-alanyl-D-alanine  (cytosol)
   Genes: g.23417.CDS.4334

29. Peptidoglycan subunit synthesis
   Peptidoglycan polymer (n-1 subunits) + proton + Undecaprenyl-diphospho-N-acetylmuramoyl-(N-acetylglucosamine)-L-ala-D-glu-meso-2,6-diaminopimeloyl-D-ala-D-ala -> Peptidoglycan polymer (n subunits) + Carbon dioxide + Undecaprenyl diphosphate  (cytosol)
   Genes: g.23417.CDS.505 or g.23417.CDS.4458

30. undecaprenyl-diphosphatase, EC 3.6.1.27
   Water + Undecaprenyl diphosphate -> proton + hydrogenphosphate + Undecaprenyl phosphate  (cytosol)
   Genes: g.23417.CDS.3665

31. UDP-N-acetylglucosamine:undecaprenylphosphate N-acetylglucosamine -1-phosphate transferase, EC 2.7.8.33
   UDP-N-acetyl-alpha-D-glucosamine(2-) + Undecaprenyl phosphate -> UMP + Undecaprenyl diphospho N-acetyl-glucosamine  (cytosol)
   Genes: g.23417.CDS.4219

32. phospho-N-acetylmuramoyl-pentapeptide-transferase (gamma-glutamate), EC 2.7.8.13
   UDP-N-acetylmuramoyl-L-alanyl-gamma-D-glutamyl-L-lysyl-D-alanyl-D-alanine + Undecaprenyl phosphate -> Undecaprenyl-diphospho-N-acetylmuramoyl-L-alanyl-gamma-D-glutamyl-L-lysyl-D-alanyl-D-alanine + UMP  (cytosol)
   Genes: g.23417.CDS.641

33. UDP-N-acetylglucosamine-N-acetylmuramyl-(pentapeptide)pyrophosphoryl-undecaprenol N-acetylglucosamine transferase, EC 2.4.1.227
   Undecaprenyl-diphospho-N-acetylmuramoyl-L-alanyl-gamma-D-glutamyl-L-lysyl-D-alanyl-D-alanine + UDP-N-acetyl-alpha-D-glucosamine(2-) -> proton + Undecaprenyl-diphospho-N-acetylmuramoyl-(N-acetylglucosamine)-L-alanyl-gamma-D-glutamyl-L-lysyl-D-alanyl-D-alanine + UDP  (cytosol)
   Genes: g.23417.CDS.192

34. glutamine synthetase (uaaGgla), EC 6.3.1.2
   ATP + Ammonium + Undecaprenyl-diphospho-N-acetylmuramoyl-(N-acetylglucosamine)-L-alanyl-gamma-D-glutamyl-L-lysyl-D-alanyl-D-alanine -> ADP + proton + hydrogenphosphate + Undecaprenyl-diphospho-N-acetylmuramoyl-(N-acetylglucosamine)-L-alanyl-D-isoglutaminyl-L-lysyl-D-alanyl-D-alanine  (cytosol)
   Genes: g.23417.CDS.4334

35. Undecaprenyl diphosphate synthase, EC 2.5.1.31
   Farnesyl diphosphate + 8 Isopentenyl diphosphate -> 8 Diphosphate + Undecaprenyl diphosphate  (cytosol)
   Genes: g.23417.CDS.960

36. URFGTT, EC 2.1.1.-
   2-Octaprenyl-6-methoxy-1,4-benzoquinone + S-Adenosyl-L-methionine -> 2-Octaprenyl-3-methyl-6-methoxy-1,4-benzoquinone + S-Adenosyl-L-homocysteine + proton  (cytosol)
   Genes: 1045856.3.4231_13.peg

Genes: g.23417.CDS.4219, g.23417.CDS.641, g.23417.CDS.1926, g.23417.CDS.3423, g.23417.CDS.4264, 1045856.3.4413_5_4.peg, g.23417.CDS.4334, g.23417.CDS.754, g.23417.CDS.3369, g.23417.CDS.1919, g.23417.CDS.505, g.23417.CDS.4458, 1045856.3.3871_3.peg, g.23417.CDS.4250, g.23417.CDS.2502, g.23417.CDS.921, g.23417.CDS.192, g.23417.CDS.466, g.23417.CDS.85, g.23417.CDS.4223, g.23417.CDS.3665, g.23417.CDS.960, g.23417.CDS.329, 1045856.3.4231_13.peg